Biosynthesis of secondary metabolites - Intestinibacillus sp. NTUH-41-i26 (part 2 of 2)
KEGG pathway int01110
Organism: Intestinibacillus sp. NTUH-41-i26 (Prokaryotes > Bacteria > Clostridia > Intestinibacillus)
The steps and any description are KEGG's general ones. This genome's genes are matched to them by orthology.

Further reactions
- trans,trans-Farnesyl diphosphate <=> di-trans,poly-cis-Undecaprenyl diphosphate. trans,trans-Farnesyl diphosphate + 8 Isopentenyl diphosphate <=> di-trans,poly-cis-Undecaprenyl diphosphate + 8 Diphosphate (R06447, EC 2.5.1.31). Catalysed by undecaprenyl diphosphate synthase: RX717_06545.
- Acyl-carrier protein + Malonyl-CoA <=> Malonyl-[acyl-carrier protein]. Malonyl-CoA + Acyl-carrier protein <=> CoA + Malonyl-[acyl-carrier protein] (R01626, EC 2.3.1.39). Catalysed by [acyl-carrier-protein] S-malonyltransferase: fabD (RX717_02790).
- Acetyl-CoA <=> Malonyl-CoA. ATP + Acetyl-CoA + HCO3- <=> ADP + Orthophosphate + Malonyl-CoA (R00742, EC 6.4.1.2). Catalysed by acetyl-CoA carboxylase, biotin carboxylase subunit: accC (RX717_02825); acetyl-CoA carboxylase carboxyl transferase subunit alpha: RX717_02835; acetyl-CoA carboxylase carboxyl transferase subunit beta: accD (RX717_02830); acetyl-CoA carboxylase biotin carboxyl carrier protein: accB (RX717_02815).
- Malonyl-CoA <=> Dodecanoyl-[acyl-carrier protein]. Malonyl-CoA + Acetyl-CoA <=> Dodecanoyl-[acyl-carrier protein] (R11671). Catalysed by 3-oxoacyl-[acyl-carrier protein] reductase: fabG (RX717_02805), RX717_09980; [acyl-carrier-protein] S-malonyltransferase: fabD.
- L-Aspartate <=> Oxaloacetate. L-Aspartate + 2-Oxoglutarate <=> Oxaloacetate + L-Glutamate (R00355, EC 2.6.1.1). Catalysed by aspartate aminotransferase: RX717_02705; aspartate aminotransferase: RX717_05950.
- Phosphoenolpyruvate + Glycerone <=> Pyruvate + Glycerone phosphate (R01012, EC 2.7.1.121). Catalysed by phosphoenolpyruvate---glycerone phosphotransferase subunit DhaK: RX717_05680.
- Pyruvate <=> Phosphoenolpyruvate. ATP + Pyruvate <=> ADP + Phosphoenolpyruvate (R00200, EC 2.7.1.40). Catalysed by pyruvate kinase: pyk (RX717_13885).
- Pyruvate <=> Acetyl-CoA. 2 Reduced ferredoxin + Acetyl-CoA + CO2 + 2 H+ <=> 2 Oxidized ferredoxin + Pyruvate + CoA (R01196, EC 1.2.7.1). Catalysed by pyruvate-ferredoxin/flavodoxin oxidoreductase: nifJ (RX717_10475).
- L-Tyrosine <=> 3-(4-Hydroxyphenyl)pyruvate. L-Tyrosine + 2-Oxoglutarate <=> 3-(4-Hydroxyphenyl)pyruvate + L-Glutamate (R00734, EC 2.6.1.1, 2.6.1.9). Catalysed by aspartate aminotransferase: RX717_02705; histidinol-phosphate aminotransferase: hisC; aspartate aminotransferase: RX717_05950.
- Dimethylallyl diphosphate <=> tRNA containing 6-isopentenyladenosine. Dimethylallyl diphosphate + tRNA adenine <=> Diphosphate + tRNA containing 6-isopentenyladenosine (R01122, EC 2.5.1.75). Catalysed by tRNA dimethylallyltransferase: miaA (RX717_07870).
- Dimethylallyl diphosphate <=> 1-Hydroxy-2-methyl-2-butenyl 4-diphosphate. Dimethylallyl diphosphate + 2 Oxidized ferredoxin + H2O <=> 1-Hydroxy-2-methyl-2-butenyl 4-diphosphate + 2 Reduced ferredoxin + 2 H+ (R08210, EC 1.17.7.4). Catalysed by 4-hydroxy-3-methylbut-2-en-1-yl diphosphate reductase: RX717_09085.
- L-Glutamate <=> 2-Oxoglutarate. 2 L-Glutamate + NADP+ <=> L-Glutamine + 2-Oxoglutarate + NADPH + H+ (R00114, EC 1.4.1.13). Catalysed by glutamate synthase (NADPH) small chain: gltA (RX717_08245).
- L-Glutamate <=> L-Glutamyl 5-phosphate. ATP + L-Glutamate <=> ADP + L-Glutamyl 5-phosphate (R00239, EC 2.7.2.11). Catalysed by glutamate 5-kinase: proB (RX717_04605), proB (RX717_08280).
- L-Glutamate <=> N-Acetyl-L-glutamate. Acetyl-CoA + L-Glutamate <=> CoA + N-Acetyl-L-glutamate (R00259, EC 2.3.1.1). Catalysed by glutamate N-acetyltransferase / amino-acid N-acetyltransferase: argJ (RX717_04850).
- N-Acetyl-L-glutamate <=> N-Acetyl-L-glutamate 5-phosphate. ATP + N-Acetyl-L-glutamate <=> ADP + N-Acetyl-L-glutamate 5-phosphate (R02649, EC 2.7.2.8). Catalysed by acetylglutamate kinase: argB (RX717_04855).
- 3-Phospho-D-glycerate <=> 3-Phospho-D-glyceroyl phosphate. ATP + 3-Phospho-D-glycerate <=> ADP + 3-Phospho-D-glyceroyl phosphate (R01512, EC 2.7.2.3). Catalysed by phosphoglycerate kinase: pgk (RX717_13330).
- 3-Phospho-D-glycerate <=> 3-Phosphonooxypyruvate. 3-Phospho-D-glycerate + NAD+ <=> 3-Phosphonooxypyruvate + NADH + H+ (R01513, EC 1.1.1.95). Catalysed by D-3-phosphoglycerate dehydrogenase / 2-oxoglutarate reductase: RX717_00235, RX717_00675, RX717_10775, RX717_14025.
- L-Serine <=> Pyruvate. L-Serine <=> Pyruvate + Ammonia (R00220, EC 4.3.1.19). Catalysed by threonine dehydratase: ilvA (RX717_07540).
- O-Phospho-L-serine <=> 3-Phosphonooxypyruvate. O-Phospho-L-serine + 2-Oxoglutarate <=> 3-Phosphonooxypyruvate + L-Glutamate (R04173, EC 2.6.1.52). Catalysed by phosphoserine aminotransferase: serC (RX717_00240).
- L-Homocysteine <=> L-Methionine. 5-Methyltetrahydrofolate + L-Homocysteine <=> Tetrahydrofolate + L-Methionine (R00946, EC 2.1.1.13). Catalysed by 5-methyltetrahydrofolate--homocysteine methyltransferase: RX717_08025.
- 2-(2'-Methylthio)ethylmalic acid <=> 3-(2'-Methylthio)ethylmalic acid (R08620, EC 4.2.1.170). Catalysed by 3-isopropylmalate/(R)-2-methylmalate dehydratase large subunit: leuC.
- 2-Oxo-5-methylthiopentanoic acid <=> Homomethionine. 2-Oxo-5-methylthiopentanoic acid + L-Amino acid <=> Homomethionine + 2-Oxo acid (R08622, EC 2.6.1.-). Catalysed by branched-chain amino acid aminotransferase: RX717_06760.
- 2-Phospho-D-glycerate <=> Phosphoenolpyruvate. 2-Phospho-D-glycerate <=> Phosphoenolpyruvate + H2O (R00658, EC 4.2.1.11). Catalysed by enolase 1/2/3: eno (RX717_13315).
- 2-Phospho-D-glycerate <=> 3-Phospho-D-glycerate (R01518, EC 5.4.2.12). Catalysed by 2,3-bisphosphoglycerate-independent phosphoglycerate mutase: gpmI (RX717_13320).
- Ammonia <=> L-Glutamine. L-Glutamine + H2O <=> L-Glutamate + Ammonia (R00256, EC 6.3.5.5). Catalysed by carbamoyl-phosphate synthase large subunit: carB; carbamoyl-phosphate synthase small subunit: RX717_15330.
- L-Proline <=> (S)-1-Pyrroline-5-carboxylate. L-Proline + NAD+ <=> (S)-1-Pyrroline-5-carboxylate + NADH + H+ (R01248, EC 1.5.1.2). Catalysed by pyrroline-5-carboxylate reductase: proC (RX717_00410).
- L-Proline <=> (S)-1-Pyrroline-5-carboxylate. L-Proline + NADP+ <=> (S)-1-Pyrroline-5-carboxylate + NADPH + H+ (R01251, EC 1.5.1.2). Catalysed by pyrroline-5-carboxylate reductase: proC.
- ATP + Glycerol <=> ADP + sn-Glycerol 3-phosphate (R00847, EC 2.7.1.30). Catalysed by glycerol kinase: RX717_06325, glpK (RX717_08570).
- Links Glycerol and Glycerone. Glycerol + NAD+ <=> Glycerone + NADH + H+ (R01034, EC 1.1.1.6). Catalysed by glycerol dehydrogenase: RX717_00090, RX717_02025, RX717_04450.
- Links Triacylglycerol and 1,2-Diacyl-sn-glycerol. Triacylglycerol + H2O <=> 1,2-Diacyl-sn-glycerol + Fatty acid (R02250, EC 3.1.1.3). Catalysed by triacylglycerol lipase: RX717_14690, RX717_15445.
- Phosphatidate <=> CDP-diacylglycerol. CTP + Phosphatidate <=> Diphosphate + CDP-diacylglycerol (R01799, EC 2.7.7.41). Catalysed by phosphatidate cytidylyltransferase: RX717_06550.
- 1,2-Diacyl-sn-glycerol <=> Phosphatidate. ATP + 1,2-Diacyl-sn-glycerol <=> ADP + Phosphatidate (R02240, EC 2.7.1.107). Catalysed by diacylglycerol kinase (ATP): RX717_10730; diacylglycerol kinase (ATP): RX717_07625.
- ADP <=> ATP. ATP + NDP <=> ADP + Nucleoside triphosphate (R00331, EC 2.7.4.6). Catalysed by nucleoside-diphosphate kinase: ndk (RX717_02450).
- L-Glutamate 5-semialdehyde <=> L-Glutamyl 5-phosphate. L-Glutamate 5-semialdehyde + Orthophosphate + NADP+ <=> L-Glutamyl 5-phosphate + NADPH + H+ (R03313, EC 1.2.1.41). Catalysed by glutamate-5-semialdehyde dehydrogenase: RX717_04595.
- N-Acetyl-L-glutamate 5-semialdehyde <=> N-Acetyl-L-glutamate 5-phosphate. N-Acetyl-L-glutamate 5-semialdehyde + Orthophosphate + NADP+ <=> N-Acetyl-L-glutamate 5-phosphate + NADPH + H+ (R03443, EC 1.2.1.38). Catalysed by N-acetyl-gamma-glutamyl-phosphate reductase: argC (RX717_04845).
- S-Adenosylmethioninamine + Putrescine <=> Spermidine. S-Adenosylmethioninamine + Putrescine <=> 5'-Methylthioadenosine + Spermidine (R01920, EC 2.5.1.16). Catalysed by spermidine synthase: speE (RX717_14480).
- sn-Glycerol 3-phosphate <=> Glycerone phosphate. sn-Glycerol 3-phosphate + NAD+ <=> Glycerone phosphate + NADH + H+ (R00842, EC 1.1.1.94). Catalysed by glycerol-3-phosphate dehydrogenase (NAD(P)+): RX717_10020.
- sn-Glycerol 3-phosphate <=> Glycerone phosphate. sn-Glycerol 3-phosphate + NADP+ <=> Glycerone phosphate + NADPH + H+ (R00844, EC 1.1.1.94). Catalysed by glycerol-3-phosphate dehydrogenase (NAD(P)+): RX717_10020.
- sn-Glycerol 3-phosphate <=> Glycerone phosphate. sn-Glycerol 3-phosphate + FAD <=> Glycerone phosphate + FADH2 (R00848, EC 1.1.5.3). Catalysed by glycerol-3-phosphate dehydrogenase: RX717_14095.
- sn-Glycerol 3-phosphate <=> 1-Acyl-sn-glycerol 3-phosphate. Acyl phosphate + sn-Glycerol 3-phosphate <=> 1-Acyl-sn-glycerol 3-phosphate + Orthophosphate (R12241, EC 2.3.1.275). Catalysed by acyl phosphate:glycerol-3-phosphate acyltransferase: plsY (RX717_10025).
- D-Ribulose 5-phosphate <=> D-Xylulose 5-phosphate (R01529, EC 5.1.3.1). Catalysed by ribulose-phosphate 3-epimerase: rpe (RX717_06940).
- D-Fructose 6-phosphate <=> D-Fructose 1,6-bisphosphate. ATP + D-Fructose 6-phosphate <=> ADP + D-Fructose 1,6-bisphosphate (R00756, EC 2.7.1.11). Catalysed by 6-phosphofructokinase 1: pfkA (RX717_09990); ATP-dependent phosphofructokinase / diphosphate-dependent phosphofructokinase: RX717_00790, RX717_07265.
- D-Fructose 1,6-bisphosphate <=> Glycerone phosphate + D-Glyceraldehyde 3-phosphate (R01068, EC 4.1.2.13). Catalysed by fructose-bisphosphate aldolase, class II: RX717_00550, fba (RX717_07270).
- D-Glyceraldehyde 3-phosphate <=> Glycerone phosphate (R01015, EC 5.3.1.1). Catalysed by triosephosphate isomerase (TIM): tpiA (RX717_13325).
- D-Glyceraldehyde 3-phosphate <=> 3-Phospho-D-glyceroyl phosphate. D-Glyceraldehyde 3-phosphate + Orthophosphate + NAD+ <=> 3-Phospho-D-glyceroyl phosphate + NADH + H+ (R01061, EC 1.2.1.12). Catalysed by glyceraldehyde 3-phosphate dehydrogenase (phosphorylating): gap (RX717_00530).
- D-Glyceraldehyde 3-phosphate + D-Fructose 6-phosphate <=> D-Erythrose 4-phosphate + D-Xylulose 5-phosphate. D-Fructose 6-phosphate + D-Glyceraldehyde 3-phosphate <=> D-Erythrose 4-phosphate + D-Xylulose 5-phosphate (R01067, EC 2.2.1.1). Catalysed by transketolase: RX717_00575, RX717_00580, RX717_00635, RX717_00640, RX717_00845, RX717_00850, RX717_01925, RX717_01930, RX717_02215, RX717_02220, RX717_04440, RX717_04445, RX717_06330, RX717_06335, RX717_06460, RX717_06465, RX717_06490, RX717_06495, RX717_07995, RX717_08000, RX717_12180, RX717_12185, RX717_14065, RX717_14070.
- D-Glyceraldehyde 3-phosphate + Sedoheptulose 7-phosphate <=> D-Xylulose 5-phosphate + D-Ribose 5-phosphate. Sedoheptulose 7-phosphate + D-Glyceraldehyde 3-phosphate <=> D-Ribose 5-phosphate + D-Xylulose 5-phosphate (R01641, EC 2.2.1.1). Catalysed by transketolase: RX717_00575, RX717_00580, RX717_00635, RX717_00640, RX717_00845, RX717_00850, RX717_01925, RX717_01930, RX717_02215, RX717_02220, RX717_04440, RX717_04445, RX717_06330, RX717_06335, RX717_06460, RX717_06465, RX717_06490, RX717_06495, RX717_07995, RX717_08000, RX717_12180, RX717_12185, RX717_14065, RX717_14070.
- D-Ribose 5-phosphate <=> 5-Phospho-alpha-D-ribose 1-diphosphate. ATP + D-Ribose 5-phosphate <=> AMP + 5-Phospho-alpha-D-ribose 1-diphosphate (R01049, EC 2.7.6.1). Catalysed by ribose-phosphate pyrophosphokinase: RX717_02525.
- D-Ribose 5-phosphate <=> D-Ribulose 5-phosphate (R01056, EC 5.3.1.6). Catalysed by ribose 5-phosphate isomerase A: rpiA (RX717_14630); ribose 5-phosphate isomerase B: RX717_02210.
- D-Fructose 6-phosphate <=> D-Fructose 1,6-bisphosphate. D-Fructose 1,6-bisphosphate + H2O <=> D-Fructose 6-phosphate + Orthophosphate (R00762, EC 3.1.3.11). Catalysed by fructose-1,6-bisphosphatase III: RX717_03000.
- D-Fructose 6-phosphate <=> D-Fructose 1,6-bisphosphate. Diphosphate + D-Fructose 6-phosphate <=> Orthophosphate + D-Fructose 1,6-bisphosphate (R00764, EC 2.7.1.90). Catalysed by ATP-dependent phosphofructokinase / diphosphate-dependent phosphofructokinase: RX717_00790, RX717_07265.
- Indole <=> L-Tryptophan. L-Serine + Indole <=> L-Tryptophan + H2O (R00674, EC 4.2.1.20). Catalysed by tryptophan synthase alpha chain: trpA; tryptophan synthase beta chain: trpB; tryptophan synthase beta chain: RX717_02320.
- S-Adenosyl-L-methionine <=> S-Adenosylmethioninamine. S-Adenosyl-L-methionine + H+ <=> S-Adenosylmethioninamine + CO2 (R00178, EC 4.1.1.50). Catalysed by S-adenosylmethionine decarboxylase: speD (RX717_14470).
- meso-2,6-Diaminoheptanedioate <=> L-2-Amino-6-oxoheptanedioate. meso-2,6-Diaminoheptanedioate + NADP+ + H2O <=> L-2-Amino-6-oxoheptanedioate + Ammonia + NADPH + H+ (R02755, EC 1.4.1.16). Catalysed by diaminopimelate dehydrogenase: RX717_00610.
- L-Arginine <=> Agmatine. L-Arginine <=> Agmatine + CO2 (R00566, EC 4.1.1.19). Catalysed by arginine decarboxylase: RX717_14475.
- Agmatine <=> N-Carbamoylputrescine. Agmatine + H2O <=> N-Carbamoylputrescine + Ammonia (R01416, EC 3.5.3.12). Catalysed by agmatine deiminase: aguA (RX717_02290).
- Agmatine <=> N1-[(S)-3-amino-3-carboxypropyl]agmatine. N1-[(S)-3-amino-3-carboxypropyl]agmatine + NADP+ + H2O <=> Agmatine + L-Aspartate 4-semialdehyde + NADPH + H+ (R13291, EC 1.5.1.55). Catalysed by carboxyaminopropylagmatine dehydrogenase: RX717_14485.
- N1-[(S)-3-amino-3-carboxypropyl]agmatine <=> N1-(3-Aminopropyl)agmatine. N1-[(S)-3-amino-3-carboxypropyl]agmatine <=> N1-(3-Aminopropyl)agmatine + CO2 (R13284, EC 4.1.1.127). Catalysed by carboxyaminopropylagmatine decarboxylase: nspC (RX717_14490).
- Prephenate <=> 3-(4-Hydroxyphenyl)pyruvate. Prephenate + NAD+ <=> 3-(4-Hydroxyphenyl)pyruvate + CO2 + NADH + H+ (R01728, EC 1.3.1.12). Catalysed by prephenate dehydrogenase: RX717_15595.
- Isocitrate <=> 2-Oxoglutarate. Isocitrate + NAD+ <=> 2-Oxoglutarate + CO2 + NADH + H+ (R00709, EC 1.1.1.41). Catalysed by isocitrate dehydrogenase (NAD+): RX717_09470.
- (S)-Malate <=> Fumarate. (S)-Malate <=> Fumarate + H2O (R01082, EC 4.2.1.2). Catalysed by fumarate hydratase subunit alpha: RX717_09610; fumarate hydratase subunit beta: RX717_07550.
- D-Glucose 1-phosphate <=> alpha-D-Glucose 6-phosphate (R00959, EC 5.4.2.2). Catalysed by phosphoglucomutase: RX717_00345.
- alpha-D-Glucose 6-phosphate <=> beta-D-Glucose 6-phosphate (R02739, EC 5.3.1.9). Catalysed by glucose-6-phosphate isomerase: RX717_09550.
- beta-D-Glucose 6-phosphate <=> D-Glucono-1,5-lactone 6-phosphate. beta-D-Glucose 6-phosphate + NADP+ <=> D-Glucono-1,5-lactone 6-phosphate + NADPH + H+ (R02736, EC 1.1.1.363, 1.1.1.49). Catalysed by glucose-6-phosphate 1-dehydrogenase: zwf (RX717_07960).
- D-Glucono-1,5-lactone 6-phosphate <=> 6-Phospho-D-gluconate. D-Glucono-1,5-lactone 6-phosphate + H2O <=> 6-Phospho-D-gluconate (R02035, EC 3.1.1.31). Catalysed by 6-phosphogluconolactonase: RX717_07950.
- 6-Phospho-D-gluconate <=> D-Ribulose 5-phosphate. 6-Phospho-D-gluconate + NADP+ <=> D-Ribulose 5-phosphate + CO2 + NADPH + H+ (R01528, EC 1.1.1.44). Catalysed by 6-phosphogluconate dehydrogenase: gndA (RX717_07955).
- 6-Phospho-D-gluconate <=> D-Ribulose 5-phosphate. 6-Phospho-D-gluconate + NAD+ <=> D-Ribulose 5-phosphate + CO2 + NADH + H+ (R10221, EC 1.1.1.343). Catalysed by 6-phosphogluconate dehydrogenase: gndA.
- beta-D-Glucose 6-phosphate <=> D-Glucono-1,5-lactone 6-phosphate. beta-D-Glucose 6-phosphate + NAD+ <=> D-Glucono-1,5-lactone 6-phosphate + NADH + H+ (R10907, EC 1.1.1.363). Catalysed by glucose-6-phosphate 1-dehydrogenase: zwf.
- alpha-D-Glucose 6-phosphate <=> beta-D-Fructose 6-phosphate (R02740, EC 5.3.1.9). Catalysed by glucose-6-phosphate isomerase: RX717_09550.
- alpha-D-Glucose 6-phosphate <=> D-Fructose 6-phosphate (R13199, EC 5.3.1.9). Catalysed by glucose-6-phosphate isomerase: RX717_09550.
- D-Glucose 1-phosphate <=> D-Glucose 6-phosphate (R08639, EC 5.4.2.2). Catalysed by phosphoglucomutase: RX717_00345.
- D-Glucose 6-phosphate <=> D-Glucose. ATP + D-Glucose <=> ADP + D-Glucose 6-phosphate (R00299, EC 2.7.1.2). Catalysed by glucokinase: RX717_08185, RX717_11985.
- D-Glucose 6-phosphate <=> D-Fructose 6-phosphate (R00771, EC 5.3.1.9). Catalysed by glucose-6-phosphate isomerase: RX717_09550.
- myo-Inositol <=> 2,4,6/3,5-Pentahydroxycyclohexanone. myo-Inositol + NAD+ <=> 2,4,6/3,5-Pentahydroxycyclohexanone + NADH + H+ (R01183, EC 1.1.1.18). Catalysed by myo-inositol 2-dehydrogenase / D-chiro-inositol 1-dehydrogenase: iolG (RX717_11690).
- Starch <=> D-Glucose 1-phosphate. Starch + Orthophosphate <=> Amylose + D-Glucose 1-phosphate (R02111, EC 2.4.1.1). Catalysed by glycogen phosphorylase: RX717_14740; 4-alpha-glucanotransferase: malQ (RX717_10550).
- L-Homoserine <=> O-Succinyl-L-homoserine. Succinyl-CoA + L-Homoserine <=> CoA + O-Succinyl-L-homoserine (R01777, EC 2.3.1.46). Catalysed by homoserine O-succinyltransferase/O-acetyltransferase: metA (RX717_09460).
- Succinate <=> Fumarate. Quinone + Succinate <=> Hydroquinone + Fumarate (R02164, EC 1.3.5.1). Catalysed by succinate dehydrogenase flavoprotein subunit: RX717_13070.
- L-Threonine <=> Glycine. L-Threonine <=> Glycine + Acetaldehyde (R00751, EC 4.1.2.48). Catalysed by threonine aldolase: RX717_14300.
- L-Threonine <=> 2-Oxobutanoate. L-Threonine <=> 2-Oxobutanoate + Ammonia (R00996, EC 4.3.1.19). Catalysed by threonine dehydratase: ilvA.
- Aminofructose 6-phosphate <=> Iminoerythrose 4-phosphate. Aminofructose 6-phosphate + D-Ribose 5-phosphate <=> Iminoerythrose 4-phosphate + Sedoheptulose 7-phosphate (R06590, EC 2.2.1.1). Catalysed by transketolase: RX717_00575, RX717_00580, RX717_00635, RX717_00640, RX717_00845, RX717_00850, RX717_01925, RX717_01930, RX717_02215, RX717_02220, RX717_04440, RX717_04445, RX717_06330, RX717_06335, RX717_06460, RX717_06465, RX717_06490, RX717_06495, RX717_07995, RX717_08000, RX717_12180, RX717_12185, RX717_14065, RX717_14070.
- AMP <=> ADP. ATP + AMP <=> 2 ADP (R00127, EC 2.7.4.3). Catalysed by adenylate kinase: RX717_13445.
- IMP <=> 1-(5'-Phosphoribosyl)-5-formamido-4-imidazolecarboxamide. IMP + H2O <=> 1-(5'-Phosphoribosyl)-5-formamido-4-imidazolecarboxamide (R01127, EC 3.5.4.10). Catalysed by phosphoribosylaminoimidazolecarboxamide formyltransferase / IMP cyclohydrolase: RX717_11445; IMP cyclohydrolase: RX717_11450.
- IMP <=> Xanthosine 5'-phosphate. IMP + NAD+ + H2O <=> Xanthosine 5'-phosphate + NADH + H+ (R01130, EC 1.1.1.205). Catalysed by IMP dehydrogenase: RX717_10430.
- Xanthosine 5'-phosphate <=> Xanthine. Xanthosine 5'-phosphate + Diphosphate <=> Xanthine + 5-Phospho-alpha-D-ribose 1-diphosphate (R02142, EC 2.4.2.8). Catalysed by hypoxanthine phosphoribosyltransferase: hpt (RX717_08130).
- Xanthosine 5'-phosphate <=> Xanthosine. Xanthosine 5'-phosphate + H2O <=> Xanthosine + Orthophosphate (R02719, EC 3.1.3.5). Catalysed by 5'-nucleotidase: RX717_14200.
- Xanthosine <=> Xanthine. Xanthosine + Orthophosphate <=> Xanthine + alpha-D-Ribose 1-phosphate (R02297, EC 2.4.2.1). Catalysed by purine-nucleoside phosphorylase: RX717_07395.
- L-Asparagine <=> L-Aspartate. L-Asparagine + H2O <=> L-Aspartate + Ammonia (R00485, EC 3.5.1.1). Catalysed by L-asparaginase: RX717_00450.
- L-Asparagine <=> L-Aspartate. ATP + L-Aspartate + L-Glutamine + H2O <=> AMP + Diphosphate + L-Asparagine + L-Glutamate (R00578, EC 6.3.5.4). Catalysed by asparagine synthase (glutamine-hydrolysing): RX717_01620, asnB (RX717_01795).
- (S)-Lactate <=> Pyruvate. (S)-Lactate + NAD+ <=> Pyruvate + NADH + H+ (R00703, EC 1.1.1.27). Catalysed by L-lactate dehydrogenase: RX717_08260.
- Ethanol <=> Acetaldehyde. Ethanol + NAD+ <=> Acetaldehyde + NADH + H+ (R00754, EC 1.1.1.1). Catalysed by alcohol dehydrogenase: RX717_00455.
- 5-Phosphoribosylamine <=> 5-Phospho-alpha-D-ribose 1-diphosphate. 5-Phosphoribosylamine + Diphosphate + L-Glutamate <=> L-Glutamine + 5-Phospho-alpha-D-ribose 1-diphosphate + H2O (R01072, EC 2.4.2.14). Catalysed by amidophosphoribosyltransferase: purF (RX717_04680), RX717_11465.
- L-Leucine <=> 4-Methyl-2-oxopentanoate. L-Leucine + 2-Oxoglutarate <=> 4-Methyl-2-oxopentanoate + L-Glutamate (R01090, EC 2.6.1.42). Catalysed by branched-chain amino acid aminotransferase: RX717_06760.
- Butanoyl-CoA <=> Crotonoyl-CoA. Butanoyl-CoA + FAD <=> FADH2 + Crotonoyl-CoA (R01175, EC 1.3.8.1, 1.3.8.7). Catalysed by butyryl-CoA dehydrogenase: RX717_01800, RX717_03470, RX717_03510, RX717_13140; acyl-CoA dehydrogenase: RX717_01285.
- alpha-D-Glucose <=> beta-D-Glucose (R01602, EC 5.1.3.3). Catalysed by aldose 1-epimerase: RX717_14125.
- beta-D-Glucose <=> beta-D-Glucose 6-phosphate. ATP + beta-D-Glucose <=> ADP + beta-D-Glucose 6-phosphate (R01600, EC 2.7.1.2). Catalysed by glucokinase: RX717_08185, RX717_11985.
- alpha-D-Glucose <=> alpha-D-Glucose 6-phosphate. ATP + alpha-D-Glucose <=> ADP + alpha-D-Glucose 6-phosphate (R01786, EC 2.7.1.2). Catalysed by glucokinase: RX717_08185, RX717_11985.
- N-Acetylornithine <=> N-Acetyl-L-glutamate 5-semialdehyde. N-Acetylornithine + 2-Oxoglutarate <=> N-Acetyl-L-glutamate 5-semialdehyde + L-Glutamate (R02283, EC 2.6.1.11). Catalysed by acetylornithine/N-succinyldiaminopimelate aminotransferase: RX717_04860.
- (S)-3-Hydroxybutanoyl-CoA <=> Crotonoyl-CoA. (S)-3-Hydroxybutanoyl-CoA <=> Crotonoyl-CoA + H2O (R03026, EC 4.2.1.150). Catalysed by short-chain-enoyl-CoA hydratase: RX717_03915.
- (S)-2-Methylbutanoyl-CoA <=> 2-Methylbut-2-enoyl-CoA. (S)-2-Methylbutanoyl-CoA + Acceptor <=> 2-Methylbut-2-enoyl-CoA + Reduced acceptor (R03172, EC 1.3.8.1, 1.3.8.7). Catalysed by butyryl-CoA dehydrogenase: RX717_01800, RX717_03470, RX717_03510, RX717_13140; acyl-CoA dehydrogenase: RX717_01285.
- 5-Phosphoribosylamine <=> 5'-Phosphoribosylglycinamide. ATP + 5-Phosphoribosylamine + Glycine <=> ADP + Orthophosphate + 5'-Phosphoribosylglycinamide (R04144, EC 6.3.4.13). Catalysed by phosphoribosylamine---glycine ligase: purD (RX717_11430).
- 5'-Phosphoribosylglycinamide <=> 5'-Phosphoribosyl-N-formylglycinamide. 10-Formyltetrahydrofolate + 5'-Phosphoribosylglycinamide <=> Tetrahydrofolate + 5'-Phosphoribosyl-N-formylglycinamide (R04325, EC 2.1.2.2). Catalysed by phosphoribosylglycinamide formyltransferase 1: purN (RX717_11455).
- 5'-Phosphoribosyl-N-formylglycinamide <=> 2-(Formamido)-N1-(5'-phosphoribosyl)acetamidine. ATP + 5'-Phosphoribosyl-N-formylglycinamide + L-Glutamine + H2O <=> ADP + Orthophosphate + 2-(Formamido)-N1-(5'-phosphoribosyl)acetamidine + L-Glutamate (R04463, EC 6.3.5.3). Catalysed by phosphoribosylformylglycinamidine synthase: RX717_06935.
- 2-(Formamido)-N1-(5'-phosphoribosyl)acetamidine <=> Aminoimidazole ribotide. ATP + 2-(Formamido)-N1-(5'-phosphoribosyl)acetamidine <=> ADP + Orthophosphate + Aminoimidazole ribotide (R04208, EC 6.3.3.1). Catalysed by phosphoribosylformylglycinamidine cyclo-ligase: purM (RX717_11460).
- 5-Carboxyamino-1-(5-phospho-D-ribosyl)imidazole <=> 1-(5-Phospho-D-ribosyl)-5-amino-4-imidazolecarboxylate (R07405, EC 5.4.99.18). Catalysed by 5-(carboxyamino)imidazole ribonucleotide mutase: purE (RX717_11475).
- 1-(5-Phospho-D-ribosyl)-5-amino-4-imidazolecarboxylate <=> 1-(5'-Phosphoribosyl)-5-amino-4-(N-succinocarboxamide)-imidazole. ATP + 1-(5-Phospho-D-ribosyl)-5-amino-4-imidazolecarboxylate + L-Aspartate <=> ADP + Orthophosphate + 1-(5'-Phosphoribosyl)-5-amino-4-(N-succinocarboxamide)-imidazole (R04591, EC 6.3.2.6). Catalysed by phosphoribosylaminoimidazole-succinocarboxamide synthase: RX717_11470.
- 1-(5'-Phosphoribosyl)-5-amino-4-(N-succinocarboxamide)-imidazole <=> 1-(5'-Phosphoribosyl)-5-amino-4-imidazolecarboxamide. 1-(5'-Phosphoribosyl)-5-amino-4-(N-succinocarboxamide)-imidazole <=> Fumarate + 1-(5'-Phosphoribosyl)-5-amino-4-imidazolecarboxamide (R04559, EC 4.3.2.2). Catalysed by adenylosuccinate lyase: purB (RX717_02715).
- 1-(5'-Phosphoribosyl)-5-amino-4-imidazolecarboxamide <=> 1-(5'-Phosphoribosyl)-5-formamido-4-imidazolecarboxamide. 10-Formyltetrahydrofolate + 1-(5'-Phosphoribosyl)-5-amino-4-imidazolecarboxamide <=> Tetrahydrofolate + 1-(5'-Phosphoribosyl)-5-formamido-4-imidazolecarboxamide (R04560, EC 2.1.2.3). Catalysed by phosphoribosylaminoimidazolecarboxamide formyltransferase / IMP cyclohydrolase: RX717_11445.
- D-Fructose <=> D-Fructose 6-phosphate. ATP + D-Fructose <=> ADP + D-Fructose 6-phosphate (R00760, EC 2.7.1.4). Catalysed by fructokinase: RX717_09180.
- Sucrose <=> D-Fructose. Sucrose + H2O <=> D-Fructose + D-Glucose (R00801, EC 3.2.1.26). Catalysed by beta-fructofuranosidase: RX717_09190.

Other genes on the map
- ppdK (RX717_13175): pyruvate, phosphate dikinase [K01006; EC 2.7.9.1]
- plsX (RX717_05830): phosphate acyltransferase PlsX [K03621; EC 2.3.1.274]
- aguB (RX717_02295): N-carbamoylputrescine amidase [K12251; EC 3.5.1.53]

Modules complete in this genome
- Lysine biosynthesis, DAP aminotransferase pathway, aspartate => lysine (M00527)
- Valine/isoleucine biosynthesis, pyruvate => valine / 2-oxobutanoate => isoleucine (M00019)
- Cysteine biosynthesis, serine => cysteine (M00021)
- Tryptophan biosynthesis, chorismate => tryptophan (M00023)
- Histidine biosynthesis, PRPP => histidine (M00026)
- Threonine biosynthesis, aspartate => homoserine => threonine (M00018)
